One subsystem of Bacillus subtilis subsp. subtilis str. 168_GCF_032681245.1.seed (wupeng1998/PEAR), a genome-scale metabolic model of Bacillus subtilis subsp. subtilis str. 168: 28 reactions and 33 genes.
The model file names no subsystems; reactions are grouped by the subsystem or pathway that their identifiers have in BiGG, VMH, KEGG or MetaCyc, so a group may be only a fragment of its pathway.

reaction | equation | compartment | EC | gene rule | PMID
ATP:L-aspartate 4-phosphotransferase | ATP + L-Aspartate <-> ADP + 4-Phospho-L-aspartate | cytosol | 2.7.2.4 | WP_003245524.1 or WP_003229564.1 or WP_009966541.1 | -
L-Aspartate-4-semialdehyde:NADP+ oxidoreductase (phosphorylating) | NADPH + H+ + 4-Phospho-L-aspartate -> NADP + Phosphate + L-Aspartate4-semialdehyde | cytosol | 1.2.1.11 | WP_003244674.1 | -
L-Homoserine:NAD+ oxidoreductase | NAD + L-Homoserine <-> NADH + H+ + L-Aspartate4-semialdehyde | cytosol | 1.1.1.3 | WP_003228694.1 | -
L-Homoserine:NADP+ oxidoreductase | NADP + L-Homoserine <-> NADPH + H+ + L-Aspartate4-semialdehyde | cytosol | 1.1.1.3 | WP_003228694.1 | -
ATP:(R)-glycerate 3-phosphotransferase | ATP + Glycerate -> ADP + H+ + 3-Phosphoglycerate | cytosol | 2.7.1.31 | WP_003242551.1 | -
3-Phospho-D-glycerate:NAD+ 2-oxidoreductase | NAD + 3-Phosphoglycerate <-> NADH + H+ + 3-Phosphonooxypyruvate | cytosol | 1.1.1.95 | WP_004398713.1 | -
3-Phosphoserine:2-oxoglutarate aminotransferase | 2-Oxoglutarate + phosphoserine <-> L-Glutamate + 3-Phosphonooxypyruvate | cytosol | 2.6.1.52 | WP_003233234.1 | -
glycine:oxygen oxidoreductase (deaminating) | H2O + O2 + Glycine -> NH3 + H2O2 + Glyoxalate | cytosol | 1.4.3.19, 1.4.3.2, 1.4.3.3 | WP_003245044.1 | -
D-Glycerate:NADP+ 2-oxidoreductase | NADP + Glycerate <-> NADPH + H+ + Hydroxypyruvate | cytosol | 1.1.1.79, 1.1.1.81 | WP_009967372.1 or WP_010886621.1 | -
L-Serine:pyruvate aminotransferase | Pyruvate + L-Serine <-> L-Alanine + Hydroxypyruvate | cytosol | 2.6.1.51 | WP_003244520.1 | -
D-Glycerate:NAD+ 2-oxidoreductase | NAD + Glycerate <-> NADH + H+ + Hydroxypyruvate | cytosol | 1.1.1.26, 1.1.1.29, 1.1.1.81 | WP_009967372.1 or WP_010886621.1 | -
ATP:L-homoserine O-phosphotransferase | ATP + L-Homoserine -> ADP + H+ + O-Phospho-L-homoserine | cytosol | 2.7.1.39 | WP_003228699.1 | -
O-phospho-L-homoserine phosphate-lyase (adding water;L-threonine-forming) | H2O + O-Phospho-L-homoserine -> Phosphate + L-Threonine | cytosol | 4.2.3.1, 4.2.99.2 | WP_003228697.1 | -
L-threonine ammonia-lyase (2-oxobutanoate-forming) | L-Threonine -> NH3 + 2-Oxobutyrate | cytosol | 4.3.1.19 | WP_003230803.1 | -
L-Threonine:NAD+ oxidoreductase | NAD + L-Threonine <-> NADH + H+ + L-2-Amino-acetoacetate | cytosol | 1.1.1.103 | WP_003244880.1 | -
O-phospho-L-serine phosphohydrolase | H2O + phosphoserine -> Phosphate + L-Serine | cytosol | 3.1.3.3 | WP_003246608.1 | -
L-serine ammonia-lyase | L-Serine -> NH3 + Pyruvate | cytosol | 4.2.1.13, 4.3.1.17, 4.3.1.19 | WP_003230803.1 or (WP_003232050.1 and WP_003232049.1) | -
5,10-Methylenetetrahydrofolate:glycine hydroxymethyltransferase | H2O + Glycine + 5-10-Methylenetetrahydrofolate <-> L-Serine + Tetrahydrofolate | cytosol | 2.1.2.1 | WP_003227669.1 | -
L-serine hydro-lyase [adding 1-C-(indol-3-yl)glycerol 3-phosphate; L-tryptophan and glyceraldehyde-3-phosphate-forming] | L-Serine + Indoleglycerol phosphate -> H2O + L-Tryptophan + Glyceraldehyde3-phosphate | cytosol | 4.2.1.20 | WP_003230605.1 and WP_003230608.1 | -
L-serine hydro-lyase (adding homocysteine; L-cystathionine-forming) | L-Serine + Homocysteine <-> H2O + (2R)-2-azaniumyl-4-{[(2R)-2-azaniumyl-2-carboxylatoethyl]sulfanyl}butanoate | cytosol | 4.2.1.22 | WP_003229809.1 | -
S-aminomethyldihydrolipoylprotein:(6S)-tetrahydrofolate aminomethyltransferase (ammonia-forming) | Tetrahydrofolate + S-Aminomethyldihydrolipoylprotein -> NH3 + 5-10-Methylenetetrahydrofolate + Dihydrolipolprotein | cytosol | 2.1.2.10 | WP_003222781.1 and WP_004398598.1 | -
glycine:lipoylprotein oxidoreductase (decarboxylating and acceptor-aminomethylating) | Glycine + H+ + Lipoylprotein -> CO2 + S-Aminomethyldihydrolipoylprotein | cytosol | 1.4.4.2 | WP_003230207.1 | -
L-cystathionine cysteine-lyase (deaminating; 2-oxobutanoate-forming) | H2O + Cystathionine -> NH3 + L-Cysteine + 2-Oxobutyrate | cytosol | 4.4.1.1 | WP_003229810.1 | -
D-serine ammonia-lyase | D-Serine -> NH3 + Pyruvate | cytosol | 4.3.1.18 | WP_004399082.1 | -
choline dehydrogenase | NAD + Choline <-> NADH + H+ + Betaine aldehyde | cytosol | 1.1.1.1 | WP_003243227.1 or WP_003229837.1 or WP_004399251.1 | -
p-cumic alcohol:NAD+ oxidoreductase | H2O + NAD + Betaine aldehyde -> NADH + 2 H+ + BET | cytosol | 1.2.1.8 | WP_003243430.1 | -
p-Cumic alcohol:NADP+ oxidoreductase | H2O + NADP + Betaine aldehyde -> NADPH + 2 H+ + BET | cytosol | 1.2.1.8 | WP_003243430.1 | -
Acetyl-CoA:glycine C-acetyltransferase | Acetyl-CoA + Glycine -> CoA + L-2-Amino-acetoacetate | cytosol | 2.3.1.29 | WP_003231837.1 | -

Subsystem: Glycine, serine and threonine metabolism